Base excision repair - Staphylococcus aureus subsp. aureus MW2 (CA-MRSA)
KEGG pathway sam03410
Organism: Staphylococcus aureus subsp. aureus MW2 (CA-MRSA) (Prokaryotes > Bacteria > Bacilli > Staphylococcus)
The steps and any description are KEGG's general ones. This genome's genes are matched to them by orthology.
Class: Genetic Information Processing > Replication and repair

[Genes]
- nth (MW1342): endonuclease-like protein [K10773; EC 3.2.2.-, 4.2.99.18]
- ung (MW0536): uracil-DNA glycosylase [K03648; EC 3.2.2.27]
- ORFID:MW1808 (MW1808): hypothetical protein, similar to A/G-specific adenine glycosylase [K03575; EC 3.2.2.31]
- ORFID:MW2265 (MW2265): hypothetical protein, similar to DNA-3-methyladenine glycosidase [K03652; EC 3.2.2.21]
- ORFID:MW1632 (MW1632): hypothetical protein, similar to formamidopyrimidine-DNA glycosylase [K10563; EC 3.2.2.23, 4.2.99.18]
- tag (MW1608): DNA-3-methyladenine glycosidase [K01246; EC 3.2.2.20]
- ORFID:MW1509 (MW1509): hypothetical protein, similar to endonuclease IV [K01151; EC 3.1.21.2]
- polA (MW1633): DNA polymerase I [K02335; EC 2.7.7.7]
- ORFID:MW1586 (MW1586): hypothetical protein, similar to single-strand DNA-specific exonuclease [K07462; EC 3.1.-.-]
- lig (MW1845): DNA ligase [K01972; EC 6.5.1.2]
